AGORA 1.03 Nevskia ramosa DSM 11499: Lysine metabolism
Organism: Nevskia ramosa DSM 11499
11 reactions and 11 genes.

1. Lysine biosynthesis AAA pathway 2/AcetylCoA to Lysine
   N2-Acetyl-L-aminoadipyl-delta-phosphate + NADPH -> N2-Acetyl-L-aminoadipate semialdehyde + NADP+ + phosphate  (cytosol)
   Genes: g.207204.CDS.1154

2. N-acetyl-L,L-diaminopimelate deacetylase, EC 3.5.1.47
   H2O + N6-Acetyl-LL-2,6-diaminoheptanedioate <-> LL-2,6-Diaminoheptanedioate + acetate  (cytosol)
   Genes: g.207204.CDS.338

3. diaminopimelate epimerase, EC 5.1.1.7
   LL-2,6-Diaminoheptanedioate <-> meso-2,6-Diaminoheptanedioate  (cytosol)
   Genes: g.207204.CDS.2554

4. diaminopimelate decarboxylase, EC 4.1.1.20
   meso-2,6-Diaminoheptanedioate + H+ -> CO2 + L-lysinium(1+)  (cytosol)
   Genes: g.207204.CDS.2905

5. Lysine 2,3-aminomutase (EC 5.4.3.2)
   L-lysinium(1+) <-> (3S)-3,6-Diaminohexanoate  (cytosol)
   Genes: g.207204.CDS.71

6. dihydrodipicolinate synthase
   L-Aspartate 4-semialdehyde + pyruvate -> 2,3-Dihydrodipicolinate + 2 H2O + H+  (cytosol)
   Genes: g.207204.CDS.626

7. dihydrodipicolinate reductase (NADPH), EC 1.3.1.26
   2,3-Dihydrodipicolinate + H+ + NADPH -> NADP+ + 2,3,4,5-Tetrahydrodipicolinate  (cytosol)
   Genes: g.207204.CDS.604

8. tetrahydrodipicolinate succinylase, EC 2.3.1.117
   H2O + Succinyl-CoA + 2,3,4,5-Tetrahydrodipicolinate -> CoA + N-Succinyl-2-L-amino-6-oxoheptanedioate  (cytosol)
   Genes: g.207204.CDS.865 or g.207204.CDS.865

9. succinyldiaminopimelate transaminase, EC 2.6.1.17
   2-Oxoglutarate + N-Succinyl-LL-2,6-diaminoheptanedioate <-> L-glutamate(1-) + N-Succinyl-2-L-amino-6-oxoheptanedioate  (cytosol)
   Genes: g.207204.CDS.1952

10. L-2-Amino-6-oxopimelate conversion to 2,3,4,5-Tetrahydrodipicolinate (spontaneous)
   L-2-Amino-6-oxopimelate -> H2O + H+ + 2,3,4,5-Tetrahydrodipicolinate  (cytosol)
   Genes: unknown gene

11. succinyl-diaminopimelate desuccinylase, EC 3.5.1.18
   H2O + N-Succinyl-LL-2,6-diaminoheptanedioate -> LL-2,6-Diaminoheptanedioate + Succinate  (cytosol)
   Genes: g.207204.CDS.1854 or g.207204.CDS.154